# Atrazine degradation - Mesorhizobium sp. AR10
KEGG pathway mesu00791
Organism: Mesorhizobium sp. AR10 (Prokaryotes > Bacteria > Alphaproteobacteria > Mesorhizobium)
Projected from a reference pathway through KEGG orthologs, so not all of it need apply to this organism.
Only part of this genome's gene assignments is listed here.
Class: Metabolism > Xenobiotics biodegradation and metabolism

Reactions:
* Urea => CO2. Urea + H2O <=> CO2 + 2 Ammonia (R00131, EC 3.5.1.5). Catalysed by urease subunit alpha: ureC (LHFGNBLO_000705).
* Urea => HCO3-. Urea + 2 H2O <=> HCO3- + 2 Ammonia (R13420, EC 3.5.1.5). Catalysed by urease subunit alpha: ureC.
